AGORA2 Staphylococcus aureus M0844: Biotin metabolism
Organism: Staphylococcus aureus M0844
4 reactions and 5 genes.

1. 8-amino-7-oxononanoate synthase, EC 2.3.1.47
   L-alanine + H+ + Pimeloyl-CoA <-> 8-Amino-7-oxononanoate + CO2 + CoA  (cytosol)

2. adenosylmethionine-8-amino-7-oxononanoate transaminase, EC 2.6.1.62
   8-Amino-7-oxononanoate + S-Adenosyl-L-methionine <-> S-Adenosyl-4-methylthio-2-oxobutanoate + 7,8-Diaminononanoate  (cytosol)
   Genes: 1158700.3.367.peg

3. biotin-carboxyl-carrier-protein:carbon-dioxide ligase (ADP-forming)
   Holocarboxylase (biotin covalent bound to Lys residue of apoC) + ATP + Bicarbonate -> ADP + Carboxybiotin-carboxyl-carrier protein + H+ + phosphate  (cytosol)
   Genes: unknown gene and U3M_RS14880 and U3M_RS14885 and U3M_RS14235

4. Biotin synthase, EC 2.8.1.6
   S-Adenosyl-L-methionine + Dethiobiotin + Sulfur -> Biotin + 5-Deoxyadenosine + H+ + L-methionine  (cytosol)
   Genes: 1158700.3.366.peg